Phenylalanine, tyrosine and tryptophan biosynthesis in an organism or community that the file does not name
Subsystem of FSW8-bin-2 (celawson87/reverseEcology), a genome-scale metabolic model of an organism or community that the file does not name. It holds 15 reactions and 14 genes.
The model file names no subsystems; reactions are grouped by the subsystem or pathway that their identifiers have in BiGG, VMH, KEGG or MetaCyc, so a group may be only a fragment of its pathway.

1. L arogenate NADP oxidoreductase, EC 1.3.1.78, 1.3.1.79
   NADP + Pretyrosine → NADPH + CO2 + L-Tyrosine  (cytosol)
   Genes: FSW8-bin-2_CDS_2248

2. Shikimate NADP 3 oxidoreductase, EC 1.1.1.25, 1.1.1.282
   NADP + Shikimate ⇌ NADPH + H+ + 3-Dehydroshikimate  (cytosol)
   Genes: FSW8-bin-2_CDS_2306

3. prephenate hydro lyase decarboxylating phenylpyruvate forming, EC 4.2.1.51, 4.2.1.91
   H+ + Prephenate → H2O + CO2 + Phenylpyruvate  (cytosol)
   Genes: FSW8-bin-2_CDS_1382

4. Phosphoenolpyruvate 3 phosphoshikimate 5 O 1 carboxyvinyl transferase, EC 2.5.1.19
   Phosphoenolpyruvate + 3-phosphoshikimate ⇌ Phosphate + 5-O--1-Carboxyvinyl-3-phosphoshikimate  (cytosol)
   Genes: FSW8-bin-2_CDS_1857

5. 5 O 1 Carboxyvinyl 3 phosphoshikimate phosphate lyase chorismate forming, EC 4.2.3.5
   5-O--1-Carboxyvinyl-3-phosphoshikimate → Phosphate + Chorismate  (cytosol)
   Genes: FSW8-bin-2_CDS_2304

6. Chorismate pyruvate-lyase (amino-accepting), EC 4.1.3.27
   L-Glutamine + Chorismate → Pyruvate + L-Glutamate + H+ + Anthranilate  (cytosol)
   Genes: FSW8-bin-2_CDS_1379 and FSW8-bin-2_CDS_1582

7. N 5 Phospho D ribosylanthranilate pyrophosphate phosphoribosyl transferase, EC 2.4.2.18
   Anthranilate + PRPP → PPi + H+ + N-5-phosphoribosyl-anthranilate  (cytosol)
   Genes: FSW8-bin-2_CDS_2339

8. chorismate pyruvate lyase amino accepting anthranilate forming, EC 4.1.3.27
   NH3 + Chorismate → H2O + Pyruvate + H+ + Anthranilate  (cytosol)
   Genes: FSW8-bin-2_CDS_1582 and FSW8-bin-2_CDS_1379

9. Phosphoenolpyruvate D erythrose 4 phosphate C 1 carboxyvinyltransferase phosphate hydrolysing 2 carboxy 2 oxoethyl forming, EC 2.5.1.54, 4.1.2.15
   H2O + Phosphoenolpyruvate + D-Erythrose4-phosphate → Phosphate + DAHP  (cytosol)
   Genes: FSW8-bin-2_CDS_1632

10. 2 Dehydro 3 deoxy D arabino heptonate 7 phosphate phosphate lyase cyclyzing, EC 4.2.3.4
   DAHP → Phosphate + 5-Dehydroquinate  (cytosol)
   Genes: FSW8-bin-2_CDS_2302

11. 3-Dehydroquinate hydro-lyase, EC 4.2.1.10
   5-Dehydroquinate → H2O + 3-Dehydroshikimate  (cytosol)
   Genes: FSW8-bin-2_CDS_2301

12. 1 2 Carboxyphenylamino 1 deoxy D ribulose 5 phosphate carboxy lyasecyclizing, EC 4.1.1.48
   H+ + 1-(2-carboxyphenylamino)-1-deoxyribulose 5-phosphate → H2O + CO2 + Indoleglycerol phosphate  (cytosol)
   Genes: FSW8-bin-2_CDS_1580

13. 1S 2R 1 C indol 3 ylglycerol 3 phosphate D glyceraldehyde 3 phosphate lyase, EC 4.1.2.8, 4.2.1.20
   Indoleglycerol phosphate ⇌ Glyceraldehyde3-phosphate + indol  (cytosol)
   Genes: FSW8-bin-2_CDS_1578 and FSW8-bin-2_CDS_1579

14. L serine hydro lyase adding indole L tryptophan forming, EC 4.2.1.122, 4.2.1.20
   L-Serine + indol → H2O + L-Tryptophan  (cytosol)
   Genes: FSW8-bin-2_CDS_1579 and FSW8-bin-2_CDS_1578

15. L-arogenate:NAD+ oxidoreductase, EC 1.3.1.43, 1.3.1.79
   NAD + Pretyrosine → NADH + CO2 + L-Tyrosine  (cytosol)
   Genes: FSW8-bin-2_CDS_2248